A KEGG organism pathway
Organism: Burkholderia pseudomallei NAU35A-3 (Prokaryotes > Bacteria > Betaproteobacteria > Burkholderia)
Genes are placed on KEGG's reference pathway by orthology. The organism may not use every step.

Genes
  rpoB (BBU_2325): DNA-directed RNA polymerase, beta subunit [K03043; EC 2.7.7.6]
  rpoC (BBU_2326): DNA-directed RNA polymerase, beta' subunit [K03046; EC 2.7.7.6]
  rpoA (BBU_2359): DNA-directed RNA polymerase, alpha subunit [K03040; EC 2.7.7.6]
  rpoZ (BBU_2988): DNA-directed RNA polymerase, omega subunit [K03060; EC 2.7.7.6]

The pathway described above: RNA polymerase - Burkholderia pseudomallei NAU35A-3
KEGG pathway bpsa03020
Class: Genetic Information Processing > Transcription
